# Biosynthesis of amino acids - Nocardioides sp. LMS-CY
KEGG pathway nocl01230
Organism: Nocardioides sp. LMS-CY (Prokaryotes > Bacteria > Actinomycetota > Nocardioides)
Derived from the reference map by orthology, which does not show that the pathway is active here.
Only part of this genome's gene assignments is listed here.
Class: Pathway map

Valine/isoleucine biosynthesis, pyruvate => valine / 2-oxobutanoate => isoleucine (module M00019, complete in this genome):
1) Pyruvate => (S)-2-Acetolactate. (S)-2-Acetolactate + CO2 <=> 2 Pyruvate (R00226, EC 2.2.1.6). Catalysed by acetolactate synthase I/III small subunit: ilvN (KM427_18265).
2) (S)-2-Acetolactate <=> 3-Hydroxy-3-methyl-2-oxobutanoic acid (R05071, EC 1.1.1.86). Catalysed by ketol-acid reductoisomerase: ilvC (KM427_18260).
3) 3-Hydroxy-3-methyl-2-oxobutanoic acid => (R)-2,3-Dihydroxy-3-methylbutanoate. (R)-2,3-Dihydroxy-3-methylbutanoate + NADP+ <=> 3-Hydroxy-3-methyl-2-oxobutanoic acid + NADPH + H+ (R04440, EC 1.1.1.86). Catalysed by ketol-acid reductoisomerase: ilvC.
- Alternative to steps 2-3: (S)-2-Acetolactate => (R)-2,3-Dihydroxy-3-methylbutanoate. (R)-2,3-Dihydroxy-3-methylbutanoate + NADP+ <=> (S)-2-Acetolactate + NADPH + H+ (R04439, EC 1.1.1.86). Catalysed by ketol-acid reductoisomerase: ilvC.
4) (R)-2,3-Dihydroxy-3-methylbutanoate => 3-Methyl-2-oxobutanoic acid. (R)-2,3-Dihydroxy-3-methylbutanoate <=> 3-Methyl-2-oxobutanoic acid + H2O (R04441, EC 4.2.1.9). Catalysed by dihydroxy-acid dehydratase: ilvD (KM427_18435), ilvD (KM427_18440).
5) 3-Methyl-2-oxobutanoic acid <=> L-Valine. Reaction R01214.
6) New starting compound: 2-Oxobutanoate => (S)-2-Aceto-2-hydroxybutanoate. Pyruvate + 2-Oxobutanoate <=> (S)-2-Aceto-2-hydroxybutanoate + CO2 (R08648, EC 2.2.1.6). Catalysed by acetolactate synthase I/III small subunit: ilvN.
7) (S)-2-Aceto-2-hydroxybutanoate <=> (R)-3-Hydroxy-3-methyl-2-oxopentanoate (R05069, EC 1.1.1.86). Catalysed by ketol-acid reductoisomerase: ilvC.
8) (R)-3-Hydroxy-3-methyl-2-oxopentanoate => (R)-2,3-Dihydroxy-3-methylpentanoate. (R)-2,3-Dihydroxy-3-methylpentanoate + NADP+ <=> (R)-3-Hydroxy-3-methyl-2-oxopentanoate + NADPH + H+ (R05068, EC 1.1.1.86). Catalysed by ketol-acid reductoisomerase: ilvC.
9) (R)-2,3-Dihydroxy-3-methylpentanoate => (S)-3-Methyl-2-oxopentanoic acid. (R)-2,3-Dihydroxy-3-methylpentanoate <=> (S)-3-Methyl-2-oxopentanoic acid + H2O (R05070, EC 4.2.1.9). Catalysed by dihydroxy-acid dehydratase: ilvD.
10) (S)-3-Methyl-2-oxopentanoic acid <=> L-Isoleucine. Reaction R02199.

Lysine biosynthesis, succinyl-DAP pathway, aspartate => lysine (module M00016, complete in this genome):
1) L-Aspartate => 4-Phospho-L-aspartate. Reaction R00480.
2) 4-Phospho-L-aspartate => L-Aspartate 4-semialdehyde. Reaction R02291.
3) L-Aspartate 4-semialdehyde => (2S,4S)-4-Hydroxy-2,3,4,5-tetrahydrodipicolinate. L-Aspartate 4-semialdehyde + Pyruvate <=> (2S,4S)-4-Hydroxy-2,3,4,5-tetrahydrodipicolinate + H2O (R10147, EC 4.3.3.7). Catalysed by 4-hydroxy-tetrahydrodipicolinate synthase: dapA (KM427_15635).
4) (2S,4S)-4-Hydroxy-2,3,4,5-tetrahydrodipicolinate => 2,3,4,5-Tetrahydrodipicolinate. 2,3,4,5-Tetrahydrodipicolinate + NAD+ + H2O <=> (2S,4S)-4-Hydroxy-2,3,4,5-tetrahydrodipicolinate + NADH + H+ (R04198, EC 1.17.1.8). Catalysed by 4-hydroxy-tetrahydrodipicolinate reductase: dapB (KM427_10420). Alternatively: 2,3,4,5-Tetrahydrodipicolinate + NADP+ + H2O <=> (2S,4S)-4-Hydroxy-2,3,4,5-tetrahydrodipicolinate + NADPH + H+ (R04199, EC 1.17.1.8). Catalysed by 4-hydroxy-tetrahydrodipicolinate reductase: dapB.
5) 2,3,4,5-Tetrahydrodipicolinate => N-Succinyl-2-L-amino-6-oxoheptanedioate. Succinyl-CoA + 2,3,4,5-Tetrahydrodipicolinate + H2O <=> CoA + N-Succinyl-2-L-amino-6-oxoheptanedioate (R04365, EC 2.3.1.117). Catalysed by 2,3,4,5-tetrahydropyridine-2,6-dicarboxylate N-succinyltransferase: dapD (KM427_07140).
6) N-Succinyl-2-L-amino-6-oxoheptanedioate => N-Succinyl-LL-2,6-diaminoheptanedioate. Reaction R04475.
7) N-Succinyl-LL-2,6-diaminoheptanedioate => LL-2,6-Diaminoheptanedioate. N-Succinyl-LL-2,6-diaminoheptanedioate + H2O <=> Succinate + LL-2,6-Diaminoheptanedioate (R02734, EC 3.5.1.18). Catalysed by succinyl-diaminopimelate desuccinylase: dapE (KM427_07185).
8) LL-2,6-Diaminoheptanedioate <=> meso-2,6-Diaminoheptanedioate (R02735, EC 5.1.1.7). Catalysed by diaminopimelate epimerase: dapF (KM427_06395).
9) meso-2,6-Diaminoheptanedioate => L-Lysine. meso-2,6-Diaminoheptanedioate <=> L-Lysine + CO2 (R00451, EC 4.1.1.20). Catalysed by diaminopimelate decarboxylase: lysA (KM427_08965).

Histidine biosynthesis, PRPP => histidine (module M00026, complete in this genome):
1) 5-Phospho-alpha-D-ribose 1-diphosphate => 1-(5-Phospho-D-ribosyl)-ATP. 1-(5-Phospho-D-ribosyl)-ATP + Diphosphate <=> ATP + 5-Phospho-alpha-D-ribose 1-diphosphate (R01071, EC 2.4.2.17). Catalysed by ATP phosphoribosyltransferase: KM427_14865.
2) 1-(5-Phospho-D-ribosyl)-ATP => Phosphoribosyl-AMP. Reaction R04035.
3) Phosphoribosyl-AMP => 5-(5-Phospho-D-ribosylaminoformimino)-1-(5-phosphoribosyl)-imidazole-4-carboxamide. Phosphoribosyl-AMP + H2O <=> 5-(5-Phospho-D-ribosylaminoformimino)-1-(5-phosphoribosyl)-imidazole-4-carboxamide (R04037, EC 3.5.4.19). Catalysed by phosphoribosyl-AMP cyclohydrolase: hisI (KM427_11245).
4) 5-(5-Phospho-D-ribosylaminoformimino)-1-(5-phosphoribosyl)-imidazole-4-carboxamide <=> N-(5'-Phospho-D-1'-ribulosylformimino)-5-amino-1-(5''-phospho-D-ribosyl)-4-imidazolecarboxamide (R04640, EC 5.3.1.16). Catalysed by phosphoribosyl isomerase A: priA (KM427_11220).
5) N-(5'-Phospho-D-1'-ribulosylformimino)-5-amino-1-(5''-phospho-D-ribosyl)-4-imidazolecarboxamide => D-erythro-1-(Imidazol-4-yl)glycerol 3-phosphate. N-(5'-Phospho-D-1'-ribulosylformimino)-5-amino-1-(5''-phospho-D-ribosyl)-4-imidazolecarboxamide + L-Glutamine <=> D-erythro-1-(Imidazol-4-yl)glycerol 3-phosphate + 1-(5'-Phosphoribosyl)-5-amino-4-imidazolecarboxamide + L-Glutamate (R04558, EC 4.3.2.10). Catalysed by imidazole glycerol-phosphate synthase subunit HisF: hisF (KM427_11225); imidazole glycerol-phosphate synthase subunit HisH: hisH (KM427_11215).
6) D-erythro-1-(Imidazol-4-yl)glycerol 3-phosphate => 3-(Imidazol-4-yl)-2-oxopropyl phosphate. Reaction R03457.
7) 3-(Imidazol-4-yl)-2-oxopropyl phosphate => L-Histidinol phosphate. Reaction R03243.
8) L-Histidinol phosphate => L-Histidinol. L-Histidinol phosphate + H2O <=> L-Histidinol + Orthophosphate (R03013, EC 3.1.3.15). Catalysed by histidinol-phosphatase: hisN (KM427_08765).
9) L-Histidinol => L-Histidinal. L-Histidinol + NAD+ <=> L-Histidinal + NADH + H+ (R03012, EC 1.1.1.23). Catalysed by histidinol dehydrogenase: hisD (KM427_11200).
10) L-Histidinal => L-Histidine. L-Histidinal + H2O + NAD+ <=> L-Histidine + NADH + H+ (R01163, EC 1.1.1.23). Catalysed by histidinol dehydrogenase: hisD.

Glycolysis, core module involving three-carbon compounds (module M00002, complete in this genome):
1) Glycerone phosphate <=> D-Glyceraldehyde 3-phosphate. D-Glyceraldehyde 3-phosphate <=> Glycerone phosphate (R01015, EC 5.3.1.1). Catalysed by triosephosphate isomerase (TIM): tpiA (KM427_13905).
2) D-Glyceraldehyde 3-phosphate <=> 3-Phospho-D-glyceroyl phosphate. D-Glyceraldehyde 3-phosphate + Orthophosphate + NAD+ <=> 3-Phospho-D-glyceroyl phosphate + NADH + H+ (R01061, EC 1.2.1.12). Catalysed by glyceraldehyde 3-phosphate dehydrogenase (phosphorylating): gap (KM427_13915).
3) 3-Phospho-D-glyceroyl phosphate <=> 3-Phospho-D-glycerate. Reaction R01512.
4) 3-Phospho-D-glycerate <=> 2-Phospho-D-glycerate. Reaction R01518.
5) 2-Phospho-D-glycerate <=> Phosphoenolpyruvate. 2-Phospho-D-glycerate <=> Phosphoenolpyruvate + H2O (R00658, EC 4.2.1.11). Catalysed by enolase 1/2/3: eno (KM427_21120).
6) Phosphoenolpyruvate => Pyruvate. ATP + Pyruvate <=> ADP + Phosphoenolpyruvate (R00200, EC 2.7.1.40). Catalysed by pyruvate kinase: pyk (KM427_11305).

Pentose phosphate pathway, non-oxidative phase, fructose-6P => ribose-5P (module M00007, complete in this genome):
1) D-Fructose 6-phosphate + D-Glyceraldehyde 3-phosphate <=> D-Erythrose 4-phosphate + D-Xylulose 5-phosphate (R01067, EC 2.2.1.1). Catalysed by transketolase: KM427_13850.
2) D-Erythrose 4-phosphate + D-Fructose 6-phosphate <=> Sedoheptulose 7-phosphate + D-Glyceraldehyde 3-phosphate. Sedoheptulose 7-phosphate + D-Glyceraldehyde 3-phosphate <=> D-Erythrose 4-phosphate + D-Fructose 6-phosphate (R08575, EC 2.2.1.2). Catalysed by transaldolase: tal (KM427_13855).
3) Sedoheptulose 7-phosphate + D-Glyceraldehyde 3-phosphate <=> D-Ribose 5-phosphate + D-Xylulose 5-phosphate (R01641, EC 2.2.1.1). Catalysed by transketolase: KM427_13850.
4) D-Xylulose 5-phosphate <=> D-Ribulose 5-phosphate. D-Ribulose 5-phosphate <=> D-Xylulose 5-phosphate (R01529, EC 5.1.3.1). Catalysed by ribulose-phosphate 3-epimerase: rpe (KM427_14910).
5) D-Ribulose 5-phosphate <=> D-Ribose 5-phosphate. Reaction R01056.

Shikimate pathway, phosphoenolpyruvate + erythrose-4P => chorismate (module M00022, partly present):
1) Phosphoenolpyruvate + D-Erythrose 4-phosphate => 2-Dehydro-3-deoxy-D-arabino-heptonate 7-phosphate. Phosphoenolpyruvate + D-Erythrose 4-phosphate + H2O <=> 2-Dehydro-3-deoxy-D-arabino-heptonate 7-phosphate + Orthophosphate (R01826, EC 2.5.1.54). Catalysed by 3-deoxy-7-phosphoheptulonate synthase: aroF (KM427_10960).
2) 2-Dehydro-3-deoxy-D-arabino-heptonate 7-phosphate => 3-Dehydroquinate. 2-Dehydro-3-deoxy-D-arabino-heptonate 7-phosphate <=> 3-Dehydroquinate + Orthophosphate (R03083, EC 4.2.3.4). Catalysed by 3-dehydroquinate synthase: aroB (KM427_15075).
3) 3-Dehydroquinate => 3-Dehydroshikimate. Reaction R03084.
4) 3-Dehydroshikimate => Shikimate. Reaction R02413.
5) Shikimate => Shikimate 3-phosphate. Reaction R02412.
6) Shikimate 3-phosphate => 5-O-(1-Carboxyvinyl)-3-phosphoshikimate. Phosphoenolpyruvate + Shikimate 3-phosphate <=> Orthophosphate + 5-O-(1-Carboxyvinyl)-3-phosphoshikimate (R03460, EC 2.5.1.19). Catalysed by 3-phosphoshikimate 1-carboxyvinyltransferase: aroA (KM427_08790).
7) 5-O-(1-Carboxyvinyl)-3-phosphoshikimate => Chorismate. 5-O-(1-Carboxyvinyl)-3-phosphoshikimate <=> Chorismate + Orthophosphate (R01714, EC 4.2.3.5). Catalysed by chorismate synthase: aroC (KM427_15085).

Serine biosynthesis, glycerate-3P => serine (module M00020, partly present):
1) 3-Phospho-D-glycerate <=> 3-Phosphonooxypyruvate. 3-Phospho-D-glycerate + NAD+ <=> 3-Phosphonooxypyruvate + NADH + H+ (R01513, EC 1.1.1.95). Catalysed by D-3-phosphoglycerate dehydrogenase / 2-oxoglutarate reductase: serA (KM427_17940), serA (KM427_22000).
2) 3-Phosphonooxypyruvate <=> O-Phospho-L-serine. Reaction R04173.
3) O-Phospho-L-serine => L-Serine. O-Phospho-L-serine + H2O <=> L-Serine + Orthophosphate (R00582, EC 3.1.3.3). Catalysed by phosphoserine phosphatase: serB (KM427_13700).

Formaldehyde assimilation, ribulose monophosphate pathway (module M00345, partly present):
1) D-Ribulose 5-phosphate + Formaldehyde <=> D-arabino-Hex-3-ulose 6-phosphate. Reaction R05338.
2) D-arabino-Hex-3-ulose 6-phosphate <=> D-Fructose 6-phosphate. Reaction R05339.
3) D-Fructose 6-phosphate <=> D-Fructose 1,6-bisphosphate. ATP + D-Fructose 6-phosphate <=> ADP + D-Fructose 1,6-bisphosphate (R00756, EC 2.7.1.11). Catalysed by ATP-dependent phosphofructokinase / diphosphate-dependent phosphofructokinase: KM427_23250.
4) D-Fructose 1,6-bisphosphate <=> D-Glyceraldehyde 3-phosphate. D-Fructose 1,6-bisphosphate <=> Glycerone phosphate + D-Glyceraldehyde 3-phosphate (R01068, EC 4.1.2.13). Catalysed by fructose-bisphosphate aldolase, class II: fbaA (KM427_23510).

Arginine biosynthesis, ornithine => arginine (module M00844, partly present):
1) Carbamoyl phosphate + L-Ornithine => L-Citrulline. Carbamoyl phosphate + L-Ornithine <=> Orthophosphate + L-Citrulline (R01398, EC 2.1.3.3). Catalysed by ornithine carbamoyltransferase: argF (KM427_14700).
2) L-Citrulline + L-Aspartate => N-(L-Arginino)succinate. ATP + L-Citrulline + L-Aspartate <=> AMP + Diphosphate + N-(L-Arginino)succinate (R01954, EC 6.3.4.5). Catalysed by argininosuccinate synthase: argG (KM427_14690).
3) N-(L-Arginino)succinate => L-Arginine + Fumarate. Reaction R01086.

Further reactions:
- L-Cystathionine => L-Homocysteine. L-Cystathionine + H2O <=> L-Homocysteine + Ammonia + Pyruvate (R01286, EC 4.4.1.13). Catalysed by cysteine-S-conjugate beta-lyase: KM427_24650.
- N-Acetyl-L-glutamate => N-Acetyl-L-glutamate 5-phosphate. ATP + N-Acetyl-L-glutamate <=> ADP + N-Acetyl-L-glutamate 5-phosphate (R02649, EC 2.7.2.8). Catalysed by acetylglutamate kinase: argB (KM427_14710).
- N-Acetyl-L-glutamate 5-phosphate => N-Acetyl-L-glutamate 5-semialdehyde. N-Acetyl-L-glutamate 5-semialdehyde + Orthophosphate + NADP+ <=> N-Acetyl-L-glutamate 5-phosphate + NADPH + H+ (R03443, EC 1.2.1.38). Catalysed by N-acetyl-gamma-glutamyl-phosphate reductase: argC (KM427_14720).
- L-Threonine => 2-Oxobutanoate. L-Threonine <=> 2-Oxobutanoate + Ammonia (R00996, EC 4.3.1.19). Catalysed by threonine dehydratase: ilvA (KM427_21845).
- L-Methionine => S-Adenosyl-L-methionine. Orthophosphate + Diphosphate + S-Adenosyl-L-methionine <=> ATP + L-Methionine + H2O (R00177, EC 2.5.1.6). Catalysed by S-adenosylmethionine synthetase: metK (KM427_14965).
- N-(5-Phospho-D-ribosyl)anthranilate <=> 1-(2-Carboxyphenylamino)-1-deoxy-D-ribulose 5-phosphate (R03509, EC 5.3.1.24). Catalysed by phosphoribosyl isomerase A: priA.
- 1-(2-Carboxyphenylamino)-1-deoxy-D-ribulose 5-phosphate => Indoleglycerol phosphate. 1-(2-Carboxyphenylamino)-1-deoxy-D-ribulose 5-phosphate <=> Indoleglycerol phosphate + CO2 + H2O (R03508, EC 4.1.1.48). Catalysed by indole-3-glycerol phosphate synthase: trpC (KM427_11270).
- (R)-2-Methylmalate => 2-Methylmaleate. (R)-2-Methylmalate <=> 2-Methylmaleate + H2O (R03896, EC 4.2.1.35). Catalysed by 3-isopropylmalate/(R)-2-methylmalate dehydratase large subunit: leuC (KM427_09805); 3-isopropylmalate/(R)-2-methylmalate dehydratase small subunit: leuD (KM427_09810).
- 2-Methylmaleate => D-erythro-3-Methylmalate. 2-Methylmaleate + H2O <=> D-erythro-3-Methylmalate (R03898, EC 4.2.1.35). Catalysed by 3-isopropylmalate/(R)-2-methylmalate dehydratase large subunit: leuC; 3-isopropylmalate/(R)-2-methylmalate dehydratase small subunit: leuD.
- Chorismate <=> Prephenate (R01715, EC 5.4.99.5). Catalysed by chorismate mutase: aroH (KM427_14515).
- Citrate <=> Isocitrate (R01324, EC 4.2.1.3). Catalysed by aconitate hydratase A / 2-methylisocitrate dehydratase: KM427_11955.
- L-Serine + L-Homocysteine => L-Cystathionine. L-Serine + L-Homocysteine <=> L-Cystathionine + H2O (R01290, EC 4.2.1.22). Catalysed by cystathionine beta-synthase: KM427_20990.
- 3-Methyl-2-oxobutanoic acid => alpha-Isopropylmalate. alpha-Isopropylmalate + CoA <=> Acetyl-CoA + 3-Methyl-2-oxobutanoic acid + H2O (R01213, EC 2.3.3.13). Catalysed by 2-isopropylmalate synthase: cimA (KM427_09310), leuA (KM427_17135).
- alpha-Isopropylmalate => (2R,3S)-3-Isopropylmalate. (2R,3S)-3-Isopropylmalate <=> alpha-Isopropylmalate (R10170, EC 4.2.1.33). Catalysed by 3-isopropylmalate/(R)-2-methylmalate dehydratase large subunit: leuC; 3-isopropylmalate/(R)-2-methylmalate dehydratase small subunit: leuD.
- L-Glutamine => L-Glutamate. 2 L-Glutamate + NADP+ <=> L-Glutamine + 2-Oxoglutarate + NADPH + H+ (R00114, EC 1.4.1.13). Catalysed by glutamate synthase (NADPH) large chain: gltB (KM427_11295).
- Glycine <=> L-Serine. 5,10-Methylenetetrahydrofolate + Glycine + H2O <=> Tetrahydrofolate + L-Serine (R00945, EC 2.1.2.1). Catalysed by glycine hydroxymethyltransferase: KM427_05260.
- L-Serine => Pyruvate. L-Serine <=> Pyruvate + Ammonia (R00220, EC 4.3.1.19). Catalysed by threonine dehydratase: ilvA.
- L-Histidinol => L-Histidine. L-Histidinol + 2 NAD+ + H2O <=> L-Histidine + 2 NADH + 2 H+ (R01158, EC 1.1.1.23). Catalysed by histidinol dehydrogenase: hisD.

Modules complete in this genome:
- Valine/isoleucine biosynthesis, pyruvate => valine / 2-oxobutanoate => isoleucine (M00019)
- Histidine biosynthesis, PRPP => histidine (M00026)
- Ornithine biosynthesis, glutamate => ornithine (M00028)
- Citrate cycle, first carbon oxidation, oxaloacetate => 2-oxoglutarate (M00010)
- Glycolysis, core module involving three-carbon compounds (M00002)
- Pentose phosphate pathway, non-oxidative phase, fructose-6P => ribose-5P (M00007)
- Lysine biosynthesis, succinyl-DAP pathway, aspartate => lysine (M00016)
- Isoleucine biosynthesis, threonine => 2-oxobutanoate => isoleucine (M00570)
- Leucine biosynthesis, 2-oxoisovalerate => 2-oxoisocaproate (M00432)
